A KEGG organism pathway
Organism: Saccharomycodes ludwigii (Eukaryotes > Fungi > Ascomycetes > Saccharomycetes)
Genes are placed on KEGG's reference pathway by orthology. The organism may not use every step.

## Reaction sequence 1 (genes listed for only part of it)
(1) GTP => 2,5-Diamino-6-(5-phospho-D-ribosylamino)pyrimidin-4(3H)-one. GTP + 4 H2O <=> Formate + 2,5-Diamino-6-(5-phospho-D-ribosylamino)pyrimidin-4(3H)-one + 2 Orthophosphate (R00425, EC 3.5.4.25). Catalysed by GTP cyclohydrolase II: SCDLUD_000765.
(2) 2,5-Diamino-6-(5-phospho-D-ribosylamino)pyrimidin-4(3H)-one => 2,5-Diamino-6-(5-phospho-D-ribitylamino)pyrimidin-4(3H)-one. 2,5-Diamino-6-(5-phospho-D-ribosylamino)pyrimidin-4(3H)-one + NADH + H+ <=> 2,5-Diamino-6-(5-phospho-D-ribitylamino)pyrimidin-4(3H)-one + NAD+ (R09375, EC 1.1.1.302). Catalysed by 2,5-diamino-6-(ribosylamino)-4(3H)-pyrimidinone 5'-phosphate reductase: SCDLUD_005117. Alternatively: 2,5-Diamino-6-(5-phospho-D-ribosylamino)pyrimidin-4(3H)-one + NADPH + H+ <=> 2,5-Diamino-6-(5-phospho-D-ribitylamino)pyrimidin-4(3H)-one + NADP+ (R09376, EC 1.1.1.302). Catalysed by 2,5-diamino-6-(ribosylamino)-4(3H)-pyrimidinone 5'-phosphate reductase: SCDLUD_005117.
(3) 2,5-Diamino-6-(5-phospho-D-ribitylamino)pyrimidin-4(3H)-one => 5-Amino-6-(5'-phospho-D-ribitylamino)uracil. 2,5-Diamino-6-(5-phospho-D-ribitylamino)pyrimidin-4(3H)-one + H2O <=> 5-Amino-6-(5'-phospho-D-ribitylamino)uracil + Ammonia (R09377). Catalysed by tRNA pseudouridine32 synthase / 2,5-diamino-6-(5-phospho-D-ribitylamino)-pyrimidin-4(3H)-one deaminase: SCDLUD_005065.
(4) 5-Amino-6-(5'-phospho-D-ribitylamino)uracil => 5-Amino-6-(1-D-ribitylamino)uracil. Reaction R07280. No gene is listed for this step.
(5) New starting compound: D-Ribulose 5-phosphate => L-3,4-Dihydroxybutan-2-one 4-phosphate. D-Ribulose 5-phosphate <=> L-3,4-Dihydroxybutan-2-one 4-phosphate + Formate (R07281, EC 4.1.99.12). Catalysed by 3,4-dihydroxy 2-butanone 4-phosphate synthase: SCDLUD_002579.
(6) 5-Amino-6-(1-D-ribitylamino)uracil + L-3,4-Dihydroxybutan-2-one 4-phosphate => 6,7-Dimethyl-8-(D-ribityl)lumazine. 5-Amino-6-(1-D-ribitylamino)uracil + L-3,4-Dihydroxybutan-2-one 4-phosphate <=> 6,7-Dimethyl-8-(D-ribityl)lumazine + 2 H2O + Orthophosphate (R04457, EC 2.5.1.78). Catalysed by 6,7-dimethyl-8-ribityllumazine synthase: SCDLUD_004985.
(7) 6,7-Dimethyl-8-(D-ribityl)lumazine => Riboflavin. 2 6,7-Dimethyl-8-(D-ribityl)lumazine <=> Riboflavin + 5-Amino-6-(1-D-ribitylamino)uracil (R00066, EC 2.5.1.9). Catalysed by riboflavin synthase: SCDLUD_002472.
(8) Riboflavin => FMN. ATP + Riboflavin <=> ADP + FMN (R00549, EC 2.7.1.26). Catalysed by riboflavin kinase: SCDLUD_001928.
(9) FMN => FAD. ATP + FMN <=> Diphosphate + FAD (R00161, EC 2.7.7.2). Catalysed by FAD synthetase: SCDLUD_005056.

## Reaction sequence 2
(1) Glycine => 5-Aminolevulinate. Succinyl-CoA + Glycine <=> 5-Aminolevulinate + CoA + CO2 (R00830, EC 2.3.1.37). Catalysed by 5-aminolevulinate synthase: SCDLUD_001923.
(2) 5-Aminolevulinate => Porphobilinogen. 2 5-Aminolevulinate <=> Porphobilinogen + 2 H2O (R00036, EC 4.2.1.24). Catalysed by porphobilinogen synthase: SCDLUD_001449.
(3) Porphobilinogen => Hydroxymethylbilane. 4 Porphobilinogen + H2O <=> Hydroxymethylbilane + 4 Ammonia (R00084, EC 2.5.1.61). Catalysed by hydroxymethylbilane synthase: SCDLUD_002035.
(4) Hydroxymethylbilane => Uroporphyrinogen III. Hydroxymethylbilane <=> Uroporphyrinogen III + H2O (R03165, EC 4.2.1.75). Catalysed by uroporphyrinogen-III synthase: SCDLUD_002221.
(5) Uroporphyrinogen III => Coproporphyrinogen III. Uroporphyrinogen III <=> Coproporphyrinogen III + 4 CO2 (R03197, EC 4.1.1.37). Catalysed by uroporphyrinogen decarboxylase: SCDLUD_003720.
(6) Coproporphyrinogen III => Protoporphyrinogen IX. Coproporphyrinogen III + Oxygen <=> Protoporphyrinogen IX + 2 CO2 + 2 H2O (R03220, EC 1.3.3.3). Catalysed by coproporphyrinogen III oxidase: SCDLUD_003702.
(7) Protoporphyrinogen IX => Protoporphyrin. Protoporphyrinogen IX + 3 Oxygen <=> Protoporphyrin + 3 Hydrogen peroxide (R03222, EC 1.3.3.4). Catalysed by protoporphyrinogen/coproporphyrinogen III oxidase: SCDLUD_005196.
(8) Protoporphyrin => Heme. Protoporphyrin + Fe2+ <=> Heme + 2 H+ (R00310, EC 4.98.1.1). Catalysed by protoporphyrin/coproporphyrin ferrochelatase: SCDLUD_000900.

## Reaction sequence 3 (genes listed for only part of it)
(1) 4-Hydroxybenzoate + all-trans-Polyprenyl diphosphate => 4-Hydroxy-3-polyprenylbenzoate. all-trans-Polyprenyl diphosphate + 4-Hydroxybenzoate <=> 4-Hydroxy-3-polyprenylbenzoate + Diphosphate (R05000, EC 2.5.1.39). Catalysed by 4-hydroxybenzoate polyprenyltransferase: SCDLUD_003761.
(2) 4-Hydroxy-3-polyprenylbenzoate => 3,4-Dihydroxy-5-polyprenylbenzoate. 4-Hydroxy-3-polyprenylbenzoate + 2 Reduced [2Fe-2S] ferredoxin + Oxygen + 2 H+ <=> 3,4-Dihydroxy-5-polyprenylbenzoate + 2 Oxidized [2Fe-2S] ferredoxin + H2O (R08770, EC 1.14.15.45). Catalysed by 4-hydroxy-3-polyprenylbenzoate 5-hydroxylase / 2-methoxy-6-polyprenylphenol 4-hydroxylase: SCDLUD_003914.
(3) 3,4-Dihydroxy-5-polyprenylbenzoate => 3-Methoxy-4-hydroxy-5-polyprenylbenzoate. 3,4-Dihydroxy-5-polyprenylbenzoate + S-Adenosyl-L-methionine <=> 3-Methoxy-4-hydroxy-5-polyprenylbenzoate + S-Adenosyl-L-homocysteine (R08771, EC 2.1.1.114). Catalysed by polyprenyldihydroxybenzoate methyltransferase / 3-demethylubiquinol 3-O-methyltransferase: SCDLUD_002572.
(4) 3-Methoxy-4-hydroxy-5-polyprenylbenzoate => 2-Polyprenyl-6-methoxyphenol. 3-Methoxy-4-hydroxy-5-polyprenylbenzoate <=> 2-Polyprenyl-6-methoxyphenol + CO2 (R08772, EC 4.1.1.130). Catalysed by 4-hydroxy-3-methoxy-5-polyprenylbenzoate decarboxylase: SCDLUD_001882.
(5) 2-Polyprenyl-6-methoxyphenol => 2-Methoxy-6-all-trans-polyprenyl-1,4-benzoquinol. 2-Polyprenyl-6-methoxyphenol + 2 Reduced [2Fe-2S] ferredoxin + Oxygen + 2 H+ <=> 2-Methoxy-6-all-trans-polyprenyl-1,4-benzoquinol + 2 Oxidized [2Fe-2S] ferredoxin + H2O (R13426, EC 1.14.15.46). Catalysed by 4-hydroxy-3-polyprenylbenzoate 5-hydroxylase / 2-methoxy-6-polyprenylphenol 4-hydroxylase: SCDLUD_003914.
(6) 2-Methoxy-6-all-trans-polyprenyl-1,4-benzoquinol => 5-Methoxy-2-methyl-3-(all-trans-polyprenyl)benzene-1,4-diol. S-Adenosyl-L-methionine + 2-Methoxy-6-all-trans-polyprenyl-1,4-benzoquinol <=> S-Adenosyl-L-homocysteine + 5-Methoxy-2-methyl-3-(all-trans-polyprenyl)benzene-1,4-diol (R09737, EC 2.1.1.201). Catalysed by 2-methoxy-6-polyprenyl-1,4-benzoquinol methylase: SCDLUD_001274.
(7) 5-Methoxy-2-methyl-3-(all-trans-polyprenyl)benzene-1,4-diol => 2-Polyprenyl-3-methyl-6-methoxy-1,4-benzoquinone. Reaction R13456. No gene is listed for this step.
(8) 2-Polyprenyl-3-methyl-6-methoxy-1,4-benzoquinone => 2-Polyprenyl-3-methyl-5-hydroxy-6-methoxy-1,4-benzoquinone. 2-Polyprenyl-3-methyl-6-methoxy-1,4-benzoquinone + NADH + Oxygen <=> 2-Polyprenyl-3-methyl-5-hydroxy-6-methoxy-1,4-benzoquinone + NAD+ + H2O (R13408, EC 1.14.13.253). Catalysed by 3-demethoxyubiquinone 3-hydroxylase (NADH): SCDLUD_003227.
(9) 2-Polyprenyl-3-methyl-5-hydroxy-6-methoxy-1,4-benzoquinone => Ubiquinone. 2-Polyprenyl-3-methyl-5-hydroxy-6-methoxy-1,4-benzoquinone + S-Adenosyl-L-methionine <=> Ubiquinone + S-Adenosyl-L-homocysteine (R08781, EC 2.1.1.64). Catalysed by polyprenyldihydroxybenzoate methyltransferase / 3-demethylubiquinol 3-O-methyltransferase: SCDLUD_002572.

## Reaction sequence 4
(1) L-Glutamine => Carbamoyl phosphate. 2 ATP + L-Glutamine + HCO3- + H2O <=> 2 ADP + Orthophosphate + L-Glutamate + Carbamoyl phosphate (R00575, EC 6.3.5.5). Catalysed by carbamoyl-phosphate synthase large subunit: SCDLUD_000067; carbamoyl-phosphate synthase small subunit: SCDLUD_000788; carbamoyl-phosphate synthase / aspartate carbamoyltransferase: SCDLUD_002630.
(2) Carbamoyl phosphate => N-Carbamoyl-L-aspartate. Carbamoyl phosphate + L-Aspartate <=> Orthophosphate + N-Carbamoyl-L-aspartate (R01397, EC 2.1.3.2). Catalysed by carbamoyl-phosphate synthase / aspartate carbamoyltransferase: SCDLUD_002630.
(3) N-Carbamoyl-L-aspartate => (S)-Dihydroorotate. (S)-Dihydroorotate + H2O <=> N-Carbamoyl-L-aspartate (R01993, EC 3.5.2.3). Catalysed by dihydroorotase: SCDLUD_004302.
(4) (S)-Dihydroorotate => Orotate. (S)-Dihydroorotate + Quinone <=> Orotate + Hydroquinone (R01868, EC 1.3.5.2). Catalysed by dihydroorotate dehydrogenase: SCDLUD_000303.
(5) Orotate + 5-Phospho-alpha-D-ribose 1-diphosphate => Orotidine 5'-phosphate. Orotidine 5'-phosphate + Diphosphate <=> Orotate + 5-Phospho-alpha-D-ribose 1-diphosphate (R01870, EC 2.4.2.10). Catalysed by orotate phosphoribosyltransferase: SCDLUD_001288.
(6) Orotidine 5'-phosphate => UMP. Orotidine 5'-phosphate <=> UMP + CO2 (R00965, EC 4.1.1.23). Catalysed by orotidine-5'-phosphate decarboxylase: SCDLUD_003488.

## Reaction sequence 5 (genes listed for only part of it)
(1) Glycine + NAD+ => ADP-5-ethyl-4-methylthiazole-2-carboxylate. NAD+ + Glycine + [Protein]-L-cysteine <=> ADP-5-ethyl-4-methylthiazole-2-carboxylate + Nicotinamide + [Protein]-dehydroalanine + 3 H2O (R10685, EC 2.4.2.60). Catalysed by cysteine-dependent adenosine diphosphate thiazole synthase: SCDLUD_003155.
(2) ADP-5-ethyl-4-methylthiazole-2-carboxylate => 2-(2-Carboxy-4-methylthiazol-5-yl)ethyl phosphate. Reaction R10711. No gene is listed for this step.
(3) New starting compound: Pyridoxal phosphate => 4-Amino-2-methyl-5-(phosphooxymethyl)pyrimidine. Pyridoxal phosphate + L-Histidine <=> 4-Amino-2-methyl-5-(phosphooxymethyl)pyrimidine (R10686). Catalysed by pyrimidine precursor biosynthesis enzyme: SCDLUD_002248, SCDLUD_003063, SCDLUD_003793, SCDLUD_005330.
(4) 4-Amino-2-methyl-5-(phosphooxymethyl)pyrimidine => 4-Amino-5-hydroxymethyl-2-methylpyrimidine diphosphate. ATP + 4-Amino-2-methyl-5-(phosphooxymethyl)pyrimidine <=> ADP + 4-Amino-5-hydroxymethyl-2-methylpyrimidine diphosphate (R04509, EC 2.7.4.7). Catalysed by hydroxymethylpyrimidine/phosphomethylpyrimidine kinase / thiaminase: SCDLUD_001623.
(5) 4-Amino-5-hydroxymethyl-2-methylpyrimidine diphosphate + 2-(2-Carboxy-4-methylthiazol-5-yl)ethyl phosphate => Thiamin monophosphate. 4-Amino-5-hydroxymethyl-2-methylpyrimidine diphosphate + 2-(2-Carboxy-4-methylthiazol-5-yl)ethyl phosphate <=> Thiamin monophosphate + Diphosphate + CO2 (R10712, EC 2.5.1.3). Catalysed by thiamine-phosphate diphosphorylase / hydroxyethylthiazole kinase: SCDLUD_001118.
(6) Thiamin monophosphate => Thiamine. Thiamin monophosphate + H2O <=> Thiamine + Orthophosphate (R02135, EC 3.1.3.1). Catalysed by alkaline phosphatase: SCDLUD_001969.
(7) Thiamine => Thiamin diphosphate. ATP + Thiamine <=> AMP + Thiamin diphosphate (R00619, EC 2.7.6.2). Catalysed by thiamine pyrophosphokinase: SCDLUD_003260.

## Reaction sequence 6
(1) IMP => N6-(1,2-Dicarboxyethyl)-AMP. GTP + IMP + L-Aspartate <=> GDP + Orthophosphate + N6-(1,2-Dicarboxyethyl)-AMP (R01135, EC 6.3.4.4). Catalysed by adenylosuccinate synthase: SCDLUD_003022.
(2) N6-(1,2-Dicarboxyethyl)-AMP => AMP. N6-(1,2-Dicarboxyethyl)-AMP <=> Fumarate + AMP (R01083, EC 4.3.2.2). Catalysed by adenylosuccinate lyase: SCDLUD_000821.
(3) AMP => ADP. ATP + AMP <=> 2 ADP (R00127, EC 2.7.4.3). Catalysed by adenylate kinase: SCDLUD_001913; adenylate kinase: SCDLUD_000229. Alternatively: Nucleoside triphosphate + AMP <=> NDP + ADP (R00333, EC 2.7.4.10). Catalysed by nucleoside-triphosphate--adenylate kinase: SCDLUD_001672.
(4) ADP => ATP. ATP + NDP <=> ADP + Nucleoside triphosphate (R00331, EC 2.7.4.6). Catalysed by nucleoside-diphosphate kinase: SCDLUD_004139.

## Reaction sequence 7
(1) UMP <=> UDP. ATP + UMP <=> ADP + UDP (R00158, EC 2.7.4.14). Catalysed by UMP-CMP kinase: SCDLUD_003067.
(2) UDP <=> UTP. ATP + UDP <=> ADP + UTP (R00156, EC 2.7.4.6). Catalysed by nucleoside-diphosphate kinase: SCDLUD_004139.
(3) UTP => CTP. ATP + UTP + Ammonia <=> ADP + Orthophosphate + CTP (R00571, EC 6.3.4.2). Catalysed by CTP synthase: SCDLUD_000087. Alternatively: ATP + UTP + L-Glutamine + H2O <=> ADP + Orthophosphate + CTP + L-Glutamate (R00573, EC 6.3.4.2). Catalysed by CTP synthase: SCDLUD_000087.
(4) CTP <=> CDP. ATP + CDP <=> ADP + CTP (R00570, EC 2.7.4.6). Catalysed by nucleoside-diphosphate kinase: SCDLUD_004139.

## Reaction sequence 8
(1) Tetrahydrofolate => 5,10-Methylenetetrahydrofolate. 5,10-Methylenetetrahydrofolate + Glycine + H2O <=> Tetrahydrofolate + L-Serine (R00945, EC 2.1.2.1). Catalysed by glycine hydroxymethyltransferase: SCDLUD_000614, SCDLUD_003579.
(2) 5,10-Methylenetetrahydrofolate <=> 5,10-Methenyltetrahydrofolate. 5,10-Methylenetetrahydrofolate + NADP+ <=> 5,10-Methenyltetrahydrofolate + NADPH (R01220, EC 1.5.1.5). Catalysed by methylenetetrahydrofolate dehydrogenase (NADP+) / methenyltetrahydrofolate cyclohydrolase / formyltetrahydrofolate synthetase: SCDLUD_000752, SCDLUD_004660.
(3) 5,10-Methenyltetrahydrofolate <=> 10-Formyltetrahydrofolate. 5,10-Methenyltetrahydrofolate + H2O <=> 10-Formyltetrahydrofolate + H+ (R01655, EC 3.5.4.9). Catalysed by methylenetetrahydrofolate dehydrogenase (NADP+) / methenyltetrahydrofolate cyclohydrolase / formyltetrahydrofolate synthetase: SCDLUD_000752, SCDLUD_004660.
(4) 10-Formyltetrahydrofolate => Tetrahydrofolate. Tetrahydrofolate + Formate + ATP <=> ADP + Orthophosphate + 10-Formyltetrahydrofolate (R00943, EC 6.3.4.3). Catalysed by methylenetetrahydrofolate dehydrogenase (NADP+) / methenyltetrahydrofolate cyclohydrolase / formyltetrahydrofolate synthetase: SCDLUD_000752, SCDLUD_004660.

## Reaction sequence 9
(1) Octanoyl-[acp] => [Glycine cleavage system H]-N6-octanoyl-L-lysine. Octanoyl-[acp] + Glycine cleavage system H <=> [Glycine cleavage system H]-N6-octanoyl-L-lysine + Acyl-carrier protein (R12428, EC 2.3.1.181). Catalysed by lipoyl(octanoyl) transferase 2: SCDLUD_001878.
(2) [Glycine cleavage system H]-N6-octanoyl-L-lysine => Dihydrolipoylprotein. [Glycine cleavage system H]-N6-octanoyl-L-lysine + [Fe-S] cluster scaffold protein carrying a [4Fe-4S]2+ cluster + 2 S-Adenosyl-L-methionine + 2 Reduced [2Fe-2S] ferredoxin + 8 H+ <=> Dihydrolipoylprotein + [Fe-S] cluster scaffold protein + 2 Hydrogen sulfide + 4 Fe2+ + 2 L-Methionine + 2 5'-Deoxyadenosine + 2 Oxidized [2Fe-2S] ferredoxin (R12424, EC 2.8.1.8). Catalysed by lipoyl synthase: SCDLUD_002079.

## Reaction sequence 10 (genes listed for only part of it)
(1) GTP => Formamidopyrimidine nucleoside triphosphate. GTP + H2O <=> Formamidopyrimidine nucleoside triphosphate (R00428, EC 3.5.4.16). Catalysed by GTP cyclohydrolase IA: SCDLUD_004862.
(2) Formamidopyrimidine nucleoside triphosphate => 2,5-Diaminopyrimidine nucleoside triphosphate. Formamidopyrimidine nucleoside triphosphate + H2O <=> 2,5-Diaminopyrimidine nucleoside triphosphate + Formate (R05046, EC 3.5.4.16). Catalysed by GTP cyclohydrolase IA: SCDLUD_004862.
(3) 2,5-Diaminopyrimidine nucleoside triphosphate <=> 2,5-Diamino-6-(5'-triphosphoryl-3',4'-trihydroxy-2'-oxopentyl)-amino-4-oxopyrimidine (R05048, EC 3.5.4.16). Catalysed by GTP cyclohydrolase IA: SCDLUD_004862.
(4) 2,5-Diamino-6-(5'-triphosphoryl-3',4'-trihydroxy-2'-oxopentyl)-amino-4-oxopyrimidine => 7,8-Dihydroneopterin 3'-triphosphate. 7,8-Dihydroneopterin 3'-triphosphate + H2O <=> 2,5-Diamino-6-(5'-triphosphoryl-3',4'-trihydroxy-2'-oxopentyl)-amino-4-oxopyrimidine (R04639, EC 3.5.4.16). Catalysed by GTP cyclohydrolase IA: SCDLUD_004862.
(5) 7,8-Dihydroneopterin 3'-triphosphate => Dihydroneopterin phosphate. Reaction R04638. No gene is listed for this step.
(6) Dihydroneopterin phosphate => 7,8-Dihydroneopterin. Reaction R04621. No gene is listed for this step.
* Alternative to steps 5-6: 7,8-Dihydroneopterin 3'-triphosphate => 7,8-Dihydroneopterin. 7,8-Dihydroneopterin 3'-triphosphate + 3 H2O <=> 7,8-Dihydroneopterin + 3 Orthophosphate (R04620, EC 3.1.3.1). Catalysed by alkaline phosphatase: SCDLUD_001969.
(7) 7,8-Dihydroneopterin => 6-(Hydroxymethyl)-7,8-dihydropterin. 7,8-Dihydroneopterin <=> Glycolaldehyde + 6-(Hydroxymethyl)-7,8-dihydropterin (R03504, EC 4.1.2.25). Catalysed by dihydroneopterin aldolase / 2-amino-4-hydroxy-6-hydroxymethyldihydropteridine diphosphokinase / dihydropteroate synthase: SCDLUD_003916.
(8) 6-(Hydroxymethyl)-7,8-dihydropterin => 6-Hydroxymethyl-7,8-dihydropterin diphosphate. ATP + 6-(Hydroxymethyl)-7,8-dihydropterin <=> AMP + 6-Hydroxymethyl-7,8-dihydropterin diphosphate (R03503, EC 2.7.6.3). Catalysed by dihydroneopterin aldolase / 2-amino-4-hydroxy-6-hydroxymethyldihydropteridine diphosphokinase / dihydropteroate synthase: SCDLUD_003916.
(9) From the product of step 7: 6-(Hydroxymethyl)-7,8-dihydropterin => Dihydropteroate. 6-(Hydroxymethyl)-7,8-dihydropterin + 4-Aminobenzoate <=> Dihydropteroate + H2O (R03066, EC 2.5.1.15). Catalysed by dihydroneopterin aldolase / 2-amino-4-hydroxy-6-hydroxymethyldihydropteridine diphosphokinase / dihydropteroate synthase: SCDLUD_003916.
(10) From the product of step 8: 6-Hydroxymethyl-7,8-dihydropterin diphosphate => Dihydropteroate. 6-Hydroxymethyl-7,8-dihydropterin diphosphate + 4-Aminobenzoate <=> Diphosphate + Dihydropteroate (R03067, EC 2.5.1.15). Catalysed by dihydroneopterin aldolase / 2-amino-4-hydroxy-6-hydroxymethyldihydropteridine diphosphokinase / dihydropteroate synthase: SCDLUD_003916.
(11) Dihydropteroate => Dihydrofolate. ATP + Dihydropteroate + L-Glutamate <=> ADP + Orthophosphate + Dihydrofolate (R02237, EC 6.3.2.12, 6.3.2.17). Catalysed by folylpolyglutamate synthase: SCDLUD_002150; dihydrofolate synthase: SCDLUD_003993.
(12) Dihydrofolate <=> Tetrahydrofolate. Tetrahydrofolate + NAD+ <=> Dihydrofolate + NADH + H+ (R00936, EC 1.5.1.3). Catalysed by dihydrofolate reductase: SCDLUD_002139. Alternatively: Tetrahydrofolate + NADP+ <=> Dihydrofolate + NADPH + H+ (R00939, EC 1.5.1.3). Catalysed by dihydrofolate reductase: SCDLUD_002139.

## Reaction sequence 11 (genes listed for only part of it)
(1) L-Glutamyl-tRNA(Glu) => (S)-4-Amino-5-oxopentanoate. Reaction R04109. No gene is listed for this step.
(2) (S)-4-Amino-5-oxopentanoate => 5-Aminolevulinate. Reaction R02272. No gene is listed for this step.
(3) 5-Aminolevulinate => Porphobilinogen. Reaction R00036 (SCDLUD_001449), as in step 2 of reaction sequence 2.
(4) Porphobilinogen => Hydroxymethylbilane. Reaction R00084 (SCDLUD_002035), as in step 3 of reaction sequence 2.
(5) Hydroxymethylbilane => Uroporphyrinogen III. Reaction R03165 (SCDLUD_002221), as in step 4 of reaction sequence 2.
(6) Uroporphyrinogen III => Coproporphyrinogen III. Reaction R03197 (SCDLUD_003720), as in step 5 of reaction sequence 2.
(7) Coproporphyrinogen III => Coproporphyrin III. Coproporphyrinogen III + 3 Oxygen <=> Coproporphyrin III + 3 Hydrogen peroxide (R04178, EC 1.3.3.15). Catalysed by protoporphyrinogen/coproporphyrinogen III oxidase: SCDLUD_005196.
(8) Coproporphyrin III => Fe-coproporphyrin III. Fe-coproporphyrin III + 2 H+ <=> Coproporphyrin III + Fe2+ (R11329, EC 4.99.1.9). Catalysed by protoporphyrin/coproporphyrin ferrochelatase: SCDLUD_000900.
(9) Fe-coproporphyrin III => Heme. Reaction R11522. No gene is listed for this step.

## Reaction sequence 12 (genes listed for only part of it)
(1) Pantothenate => D-4'-Phosphopantothenate. ATP + Pantothenate <=> ADP + D-4'-Phosphopantothenate (R03018, EC 2.7.1.33). Catalysed by type II pantothenate kinase: SCDLUD_003821.
(2) D-4'-Phosphopantothenate => (R)-4'-Phosphopantothenoyl-L-cysteine. ATP + D-4'-Phosphopantothenate + L-Cysteine <=> AMP + Diphosphate + (R)-4'-Phosphopantothenoyl-L-cysteine (R04230, EC 6.3.2.51). Catalysed by phosphopantothenate---cysteine ligase (ATP): SCDLUD_002734.
(3) (R)-4'-Phosphopantothenoyl-L-cysteine => Pantetheine 4'-phosphate. Reaction R03269. No gene is listed for this step.
(4) Pantetheine 4'-phosphate => Dephospho-CoA. ATP + Pantetheine 4'-phosphate <=> Diphosphate + Dephospho-CoA (R03035, EC 2.7.7.3). Catalysed by pantetheine-phosphate adenylyltransferase: SCDLUD_004416.
(5) Dephospho-CoA => CoA. ATP + Dephospho-CoA <=> ADP + CoA (R00130, EC 2.7.1.24). Catalysed by dephospho-CoA kinase: SCDLUD_001875.

## Reaction sequence 13
(1) L-Glutamate => gamma-L-Glutamyl-L-cysteine. ATP + L-Glutamate + L-Cysteine <=> ADP + Orthophosphate + gamma-L-Glutamyl-L-cysteine (R00894, EC 6.3.2.2). Catalysed by glutamate---cysteine ligase catalytic subunit: SCDLUD_003664.
(2) gamma-L-Glutamyl-L-cysteine => Glutathione. ATP + gamma-L-Glutamyl-L-cysteine + Glycine <=> ADP + Orthophosphate + Glutathione (R00497, EC 6.3.2.3). Catalysed by glutathione synthase: SCDLUD_000484.

## Further reactions
* Uroporphyrinogen III => Precorrin 2. 2 S-Adenosyl-L-methionine + Uroporphyrinogen III <=> 2 S-Adenosyl-L-homocysteine + Precorrin 2 (R03194, EC 2.1.1.107). Catalysed by uroporphyrin-III C-methyltransferase: SCDLUD_003163.
* L-Glutamate => L-Glutamyl-tRNA(Glu). tRNA(Glu) + L-Glutamate + ATP <=> L-Glutamyl-tRNA(Glu) + Diphosphate + AMP (R05578, EC 6.1.1.17). Catalysed by glutamyl-tRNA synthetase: SCDLUD_000500, SCDLUD_002262.
* Malonyl-[acp] methyl ester => 3-Ketoglutaryl-[acp] methyl ester. Malonyl-[acp] methyl ester + Malonyl-[acyl-carrier protein] <=> 3-Ketoglutaryl-[acp] methyl ester + CO2 + Acyl-carrier protein (R10115, EC 2.3.1.179). Catalysed by 3-oxoacyl-[acyl-carrier-protein] synthase II: SCDLUD_000347.
* Glutaryl-[acp] methyl ester => 3-Ketopimeloyl-[acp] methyl ester. Glutaryl-[acp] methyl ester + Malonyl-[acyl-carrier protein] <=> 3-Ketopimeloyl-[acp] methyl ester + CO2 + Acyl-carrier protein (R10119, EC 2.3.1.179). Catalysed by 3-oxoacyl-[acyl-carrier-protein] synthase II: SCDLUD_000347.
* Nicotinate D-ribonucleotide => Deamino-NAD+. ATP + Nicotinate D-ribonucleotide <=> Diphosphate + Deamino-NAD+ (R03005, EC 2.7.7.1, 2.7.7.18). Catalysed by nicotinamide mononucleotide adenylyltransferase: SCDLUD_001457.
* Deamino-NAD+ => NAD+. ATP + Deamino-NAD+ + L-Glutamine + H2O <=> AMP + Diphosphate + NAD+ + L-Glutamate (R00257, EC 6.3.5.1). Catalysed by NAD+ synthase (glutamine-hydrolysing): SCDLUD_004567.
* D-Fructose 6-phosphate => D-Mannose 6-phosphate. D-Mannose 6-phosphate <=> D-Fructose 6-phosphate (R00772, EC 5.3.1.8). Catalysed by mannose-6-phosphate isomerase: SCDLUD_005166.
* D-Mannose 6-phosphate <=> D-Mannose 1-phosphate (R01818, EC 5.4.2.8). Catalysed by phosphomannomutase: SCDLUD_000858.
* D-Mannose 1-phosphate => GDP-mannose. GTP + D-Mannose 1-phosphate <=> Diphosphate + GDP-mannose (R00885, EC 2.7.7.13). Catalysed by mannose-1-phosphate guanylyltransferase: SCDLUD_004237.
* D-Glucose 1-phosphate => UDP-glucose. UTP + D-Glucose 1-phosphate <=> Diphosphate + UDP-glucose (R00289, EC 2.7.7.9). Catalysed by UTP--glucose-1-phosphate uridylyltransferase: SCDLUD_005247.
* D-Glucuronate => L-Gulonate. L-Gulonate + NADP+ <=> D-Glucuronate + NADPH + H+ (R01481, EC 1.1.1.2). Catalysed by alcohol dehydrogenase (NADP+): SCDLUD_001501, SCDLUD_001753.
* 2-Oxo-3-hydroxy-4-phosphobutanoate <=> O-Phospho-4-hydroxy-L-threonine. O-Phospho-4-hydroxy-L-threonine + 2-Oxoglutarate <=> 2-Oxo-3-hydroxy-4-phosphobutanoate + L-Glutamate (R05085, EC 2.6.1.52). Catalysed by phosphoserine aminotransferase: SCDLUD_000882.
* Pyridoxine phosphate => Pyridoxal phosphate. Pyridoxine phosphate + Oxygen <=> Hydrogen peroxide + Pyridoxal phosphate (R00278, EC 1.4.3.5). Catalysed by pyridoxamine 5'-phosphate oxidase: SCDLUD_001446, SCDLUD_003628.
* 8-Amino-7-oxononanoate => 7,8-Diaminononanoate. S-Adenosyl-L-methionine + 8-Amino-7-oxononanoate <=> S-Adenosyl-4-methylthio-2-oxobutanoate + 7,8-Diaminononanoate (R03231, EC 2.6.1.62). Catalysed by adenosylmethionine---8-amino-7-oxononanoate aminotransferase: SCDLUD_003789.
* Dethiobiotin => Biotin. Dethiobiotin + Sulfur donor + 2 S-Adenosyl-L-methionine + 2 e- + 2 H+ <=> Biotin + 2 L-Methionine + 2 5'-Deoxyadenosine (R01078, EC 2.8.1.6). Catalysed by biotin synthase: SCDLUD_002609.
* L-Valine <=> 3-Methyl-2-oxobutanoic acid. L-Valine + 2-Oxoglutarate <=> 3-Methyl-2-oxobutanoic acid + L-Glutamate (R01214, EC 2.6.1.42). Catalysed by branched-chain amino acid aminotransferase: SCDLUD_004402, SCDLUD_005326.
* Spermine => 3-Aminopropanal. Spermine + Oxygen + H2O <=> Spermidine + 3-Aminopropanal + Hydrogen peroxide (R09076, EC 1.5.3.17). Catalysed by polyamine oxidase: SCDLUD_004183.
* 3-Aminopropanal => beta-Alanine. 3-Aminopropanal + NAD+ + H2O <=> beta-Alanine + NADH + H+ (R00904, EC 1.2.1.3). Catalysed by aldehyde dehydrogenase (NAD+): SCDLUD_000327, SCDLUD_002003, SCDLUD_002694, SCDLUD_002695, SCDLUD_002696, SCDLUD_003805, SCDLUD_004001, SCDLUD_004956.
* [Lipoyl-carrier protein E2]-N6-octanoyl-L-lysine => Enzyme N6-(dihydrolipoyl)lysine. [Lipoyl-carrier protein E2]-N6-octanoyl-L-lysine + [Fe-S] cluster scaffold protein carrying a [4Fe-4S]2+ cluster + 2 S-Adenosyl-L-methionine + 2 Reduced [2Fe-2S] ferredoxin + 8 H+ <=> Enzyme N6-(dihydrolipoyl)lysine + [Fe-S] cluster scaffold protein + 2 Hydrogen sulfide + 4 Fe2+ + 2 L-Methionine + 2 5'-Deoxyadenosine + 2 Oxidized [2Fe-2S] ferredoxin (R12423, EC 2.8.1.8). Catalysed by lipoyl synthase: SCDLUD_002079.
* Phylloquinone => Phylloquinol. Phylloquinone + NADH + H+ <=> Phylloquinol + NAD+ (R03816, EC 1.6.5.2). Catalysed by NAD(P)H dehydrogenase (quinone): SCDLUD_003437, SCDLUD_003601.
* Heme => Heme O. Heme + H2O + trans,trans-Farnesyl diphosphate <=> Heme O + Diphosphate (R07411, EC 2.5.1.141). Catalysed by heme o synthase: SCDLUD_002195.
* Heme O => Heme A. Heme O + H2O + 2 Acceptor <=> Heme A + 2 Reduced acceptor (R07412, EC 1.17.99.9). Catalysed by heme a synthase: SCDLUD_001614.
* GTP => 7,8-Dihydroneopterin 3'-triphosphate. GTP + H2O <=> 7,8-Dihydroneopterin 3'-triphosphate + Formate (R00424, EC 3.5.4.16). Catalysed by GTP cyclohydrolase IA: SCDLUD_004862.
* 4-Methyl-5-(2-phosphooxyethyl)thiazole + 4-Amino-5-hydroxymethyl-2-methylpyrimidine diphosphate => Thiamin monophosphate. 4-Amino-5-hydroxymethyl-2-methylpyrimidine diphosphate + 4-Methyl-5-(2-phosphooxyethyl)thiazole <=> Diphosphate + Thiamin monophosphate (R03223, EC 2.5.1.3). Catalysed by thiamine-phosphate diphosphorylase / hydroxyethylthiazole kinase: SCDLUD_001118.
* Menaquinone => Menaquinol. Menaquinone + H+ + NADH <=> Menaquinol + NAD+ (R02964, EC 1.6.5.2). Catalysed by NAD(P)H dehydrogenase (quinone): SCDLUD_003437, SCDLUD_003601.
* NAD+ => NADP+. ATP + NAD+ <=> ADP + NADP+ (R00104, EC 2.7.1.23). Catalysed by NAD+ kinase: SCDLUD_003389.
* Dihydrofolate <=> Folate. Dihydrofolate + NAD+ <=> Folate + NADH + H+ (R02235, EC 1.5.1.3). Catalysed by dihydrofolate reductase: SCDLUD_002139.
* Folate => Tetrahydrofolate. Tetrahydrofolate + 2 NAD+ <=> Folate + 2 NADH + 2 H+ (R00937, EC 1.5.1.3). Catalysed by dihydrofolate reductase: SCDLUD_002139.
* Tetrahydrofolate <=> THF-L-glutamate. ATP + Tetrahydrofolate + L-Glutamate <=> ADP + Orthophosphate + THF-L-glutamate (R00942, EC 6.3.2.17). Catalysed by folylpolyglutamate synthase: SCDLUD_002150.
* Folate => Tetrahydrofolate. Tetrahydrofolate + 2 NADP+ <=> Folate + 2 NADPH + 2 H+ (R00940, EC 1.5.1.3). Catalysed by dihydrofolate reductase: SCDLUD_002139.
* Dihydrofolate <=> Folate. Dihydrofolate + NADP+ <=> Folate + NADPH + H+ (R02236, EC 1.5.1.3). Catalysed by dihydrofolate reductase: SCDLUD_002139.
* Thiamine => 5-(2-Hydroxyethyl)-4-methylthiazole + 4-Amino-5-hydroxymethyl-2-methylpyrimidine. Thiamine + H2O <=> 4-Amino-5-hydroxymethyl-2-methylpyrimidine + 5-(2-Hydroxyethyl)-4-methylthiazole + H+ (R02133, EC 3.5.99.2). Catalysed by hydroxymethylpyrimidine/phosphomethylpyrimidine kinase / thiaminase: SCDLUD_001623.
* 4-Amino-5-hydroxymethyl-2-methylpyrimidine => 4-Amino-2-methyl-5-(phosphooxymethyl)pyrimidine. ATP + 4-Amino-5-hydroxymethyl-2-methylpyrimidine <=> ADP + 4-Amino-2-methyl-5-(phosphooxymethyl)pyrimidine (R03471, EC 2.7.1.49). Catalysed by hydroxymethylpyrimidine/phosphomethylpyrimidine kinase / thiaminase: SCDLUD_001623.
* 5-(2-Hydroxyethyl)-4-methylthiazole => 4-Methyl-5-(2-phosphooxyethyl)thiazole. ATP + 5-(2-Hydroxyethyl)-4-methylthiazole <=> ADP + 4-Methyl-5-(2-phosphooxyethyl)thiazole (R04448, EC 2.7.1.50). Catalysed by thiamine-phosphate diphosphorylase / hydroxyethylthiazole kinase: SCDLUD_001118.
* Enzyme N6-(dihydrolipoyl)lysine <=> Enzyme N6-(lipoyl)lysine. Enzyme N6-(dihydrolipoyl)lysine + NAD+ <=> Enzyme N6-(lipoyl)lysine + NADH + H+ (R07618, EC 1.8.1.4). Catalysed by dihydrolipoyl dehydrogenase: SCDLUD_000692.
* Pyridoxal <=> Pyridoxal phosphate. ATP + Pyridoxal <=> ADP + Pyridoxal phosphate (R00174, EC 2.7.1.35). Catalysed by pyridoxine kinase: SCDLUD_001232, SCDLUD_003388.
* L-Methionine => S-Adenosyl-L-methionine. Orthophosphate + Diphosphate + S-Adenosyl-L-methionine <=> ATP + L-Methionine + H2O (R00177, EC 2.5.1.6). Catalysed by S-adenosylmethionine synthetase: SCDLUD_003866.
* Nicotinate => Nicotinate D-ribonucleotide. Nicotinate D-ribonucleotide + Diphosphate + ADP + Orthophosphate <=> Nicotinate + 5-Phospho-alpha-D-ribose 1-diphosphate + ATP + H2O + H+ (R01724, EC 6.3.4.21). Catalysed by nicotinate phosphoribosyltransferase: SCDLUD_002108.
* Pyridoxine <=> Pyridoxine phosphate. ATP + Pyridoxine <=> ADP + Pyridoxine phosphate (R01909, EC 2.7.1.35). Catalysed by pyridoxine kinase: SCDLUD_001232, SCDLUD_003388.
* L-Cysteine => [Enzyme]-S-sulfanylcysteine. [Enzyme]-cysteine + L-Cysteine <=> [Enzyme]-S-sulfanylcysteine + L-Alanine (R07460, EC 2.8.1.7). Catalysed by cysteine desulfurase: SCDLUD_003475.
* 7,8-Dihydrobiopterin => Tetrahydrobiopterin. Tetrahydrobiopterin + NADP+ <=> 7,8-Dihydrobiopterin + NADPH + H+ (R11765, EC 1.5.1.3). Catalysed by dihydrofolate reductase: SCDLUD_002139.
* THF-polyglutamate <=> THF-polyglutamate. ATP + THF-polyglutamate(n) + L-Glutamate <=> ADP + Orthophosphate + THF-polyglutamate(n+1) (R04241, EC 6.3.2.17). Catalysed by folylpolyglutamate synthase: SCDLUD_002150.

The pathway described above: Biosynthesis of cofactors - Saccharomycodes ludwigii
KEGG pathway slud01240
Class: Pathway map

## Modules complete in this genome
* Ubiquinone biosynthesis, eukaryotes, 4-hydroxybenzoate + polyprenyl-PP => ubiquinone (M00128)
* Adenine ribonucleotide biosynthesis, IMP => ADP,ATP (M00049)
* De novo pyrimidine biosynthesis, glutamine (+ PRPP) => UMP (M00051)
* Pyrimidine ribonucleotide biosynthesis, UMP => UDP/UTP,CDP/CTP (M00052)
* C1-unit interconversion, eukaryotes (M00141)
* Heme biosynthesis, animals and fungi, glycine => heme (M00868)
* Lipoic acid biosynthesis, eukaryotes, octanoyl-ACP => dihydrolipoyl-H (M00882)
* Riboflavin biosynthesis, fungi, GTP => riboflavin/FMN/FAD (M00911)
* Thiamine biosynthesis, pyridoxal-5P => TMP/thiamine/TPP (M00898)
